A KEGG organism pathway
Organism: Leptolyngbya sp. 7M (Prokaryotes > Bacteria > Cyanobacteriota > Leptolyngbya)
Genes are placed on KEGG's reference pathway by orthology. The organism may not use every step.
Only part of this genome's gene assignments is listed here.

## Genes
  ribA (JVX88_01740): GTP cyclohydrolase II [K01497; EC 3.5.4.25]
  JVX88_35755: branched-chain amino acid ABC transporter permease [K01998]
  JVX88_10780: dipeptide ABC transporter ATP-binding protein [K02032]
  secG (JVX88_09230): preprotein translocase subunit SecG [K03075]
  secY (JVX88_09785): preprotein translocase subunit SecY [K03076]
  ftsY (JVX88_04345): fused signal recognition particle receptor [K03110]
  yajC (JVX88_08595): preprotein translocase subunit YajC [K03210]
  yidC (JVX88_12785): YidC/Oxa1 family membrane protein insertase [K03217]
  ribD (JVX88_04350): diaminohydroxyphosphoribosylaminopyrimidine deaminase / 5-amino-6-(5-phosphoribosylamino)uracil reductase [K11752; EC 3.5.4.26, 1.1.1.193]

The pathway described above: Quorum sensing - Leptolyngbya sp. 7M
KEGG pathway lept02024
Class: Cellular Processes > Cellular community - prokaryotes
